One subsystem of Lactobacillus animalis KCTC 3501 (Tjmoutinho/Lactobacillus), a genome-scale metabolic model of Ligilactobacillus animalis KCTC 3501 = DSM 20602: 7 reactions and 5 genes.
The model file names no subsystems; reactions are grouped by the subsystem or pathway that their identifiers have in BiGG, VMH, KEGG or MetaCyc, so a group may be only a fragment of its pathway.

1. UDP-N-acetylmuramoyl-L-alanyl-D-glutamate:L-lysine gamma-ligase (ADP-forming), EC 6.3.2.7
   ATP + L-Lysine + UDP-N-acetylmuramoyl-L-alanyl-D-glutamate ⇌ ADP + Phosphate + H+ + UDP-N-acetylmuramoyl-L-alanyl-D-glutamyl-L-lysine  (cytosol)
   Genes: 930942_._3_._peg_._1666

2. Undecaprenyl-diphosphate phosphohydrolase, EC 3.6.1.27
   H2O + Bactoprenyl diphosphate → Phosphate + 2 H+ + Undecaprenylphosphate  (cytosol)
   Genes: 930942_._3_._peg_._118

3. UDPMurAc(oyl-L-Ala-D-gamma-Glu-L-Lys-D-Ala-D-Ala):undecaprenyl-phosphate phospho-N-acetylmuramoyl-pentapeptide-transferase, EC 2.7.8.13
   Undecaprenylphosphate + UDPMurAc(oyl-L-Ala-D-gamma-Glu-L-Lys-D-Ala-D-Ala) ⇌ UMP + MurAc(oyl-L-Ala-D-gamma-Glu-L-Lys-D-Ala-D-Ala)-diphospho- undecaprenol  (cytosol)
   Genes: 930942_._3_._peg_._695

4. UDP-N-acetylmuramoyl-L-alanyl-gamma-D-glutamyl-meso-2,6-diaminopimeloyl-D-alanyl-D-alanine:undecaprenyl-phosphate phospho-N-acetylmuramoyl-pentapeptide-transferase, EC 2.7.8.13
   Undecaprenylphosphate + UDP-N-acetylmuramoyl-L-alanyl-D-glutamyl-6-carboxy-L-lysyl-D-alanyl- D-alanine ⇌ UMP + Undecaprenyl-diphospho-N-acetylmuramoyl-L-alanyl-D-glutamyl-meso-2-6-diaminopimeloyl-D-alanyl-D-alanine  (cytosol)
   Genes: 930942_._3_._peg_._695

5. UDP-N-acetyl-D-glucosamine:undecaprenyl-diphospho-N-acetylmuramoyl-L-alanyl-gamma-D-glutamyl-meso-2,6-diaminopimeloyl-D-alanyl-D-alanine 4-beta-N-acetylglucosaminlytransferase, EC 2.4.1.227
   UDP-N-acetylglucosamine + Undecaprenyl-diphospho-N-acetylmuramoyl-L-alanyl-D-glutamyl-meso-2-6-diaminopimeloyl-D-alanyl-D-alanine ⇌ UDP + Undecaprenyl-diphospho-N-acetylmuramoyl--N-acetylglucosamine-L-ala-D-glu-meso-2-6-diaminopimeloyl-D-ala-D-ala  (cytosol)
   Genes: 930942_._3_._peg_._697

6. UDP-N-acetyl-D-glucosamine:N-acetyl-alpha-D-muramyl(oyl-L-Ala-gamma-D-Glu-L-Lys-D-Ala-D-Ala)-diphosphoundecaprenol 4-beta-N-acetylglucosaminlytransferase, EC 2.4.1.227
   UDP-N-acetylglucosamine + MurAc(oyl-L-Ala-D-gamma-Glu-L-Lys-D-Ala-D-Ala)-diphospho- undecaprenol ⇌ UDP + Undecaprenyl-diphospho-N-acetylmuramoyl-(N-acetylglucosamine)-L-alanyl-gamma-D-glutamyl-L-lysyl-D-alanyl-D-alanine  (cytosol)
   Genes: 930942_._3_._peg_._697

7. Undecaprenyl-diphospho-N-acetylmuramoyl-(N-acetylglucosamine)-L-alanyl-gamma-D-glutamyl-L-lysyl-D-alanyl-D-alanine:ammonia ligase (ADP-forming), EC 6.3.5.-
   ATP + NH3 + Undecaprenyl-diphospho-N-acetylmuramoyl-(N-acetylglucosamine)-L-alanyl-gamma-D-glutamyl-L-lysyl-D-alanyl-D-alanine → ADP + Phosphate + H+ + Undecaprenyl-diphospho-N-acetylmuramoyl-(N-acetylglucosamine)-L-alanyl-D-isoglutaminyl-L-lysyl-D-alanyl-D-alanine  (cytosol)
   Genes: 930942_._3_._peg_._807

Subsystem: Peptidoglycan biosynthesis